# Cardiolipin Biosynthesis CL(10:0/a-13:0/25:0/25:0) (PW181029)

Organism: Homo sapiens
Category: Metabolic

## Summary
Cardiolipin (CL) is an important component of the inner mitochondrial membrane where it constitutes about 20% of the total lipid composition. It is essential for the optimal function of numerous enzymes that are involved in mitochondrial energy metabolism (Wikipedia). Cardiolipin biosynthesis occurs mainly in the mitochondria, but there also exists an alternative synthesis route for CDP-diacylglycerol that takes place in the endoplasmic reticulum. This second route may supplement this pathway. All membrane-localized enzymes are coloured dark green in the image. First, dihydroxyacetone phosphate (or glycerone phosphate) from glycolysis is used by the cytosolic enzyme glycerol-3-phosphate dehydrogenase [NAD(+)] to synthesize sn-glycerol 3-phosphate. Second, the mitochondrial outer membrane enzyme glycerol-3-phosphate acyltransferase esterifies an acyl-group to the sn-1 position of sn-glycerol 3-phosphate to form 1-acyl-sn-glycerol 3-phosphate (lysophosphatidic acid or LPA). Third, the enzyme 1-acyl-sn-glycerol-3-phosphate acyltransferase converts LPA into phosphatidic acid (PA or 1,2-diacyl-sn-glycerol 3-phosphate) by esterifying an acyl-group to the sn-2 position of the glycerol backbone. PA is then transferred to the inner mitochondrial membrane to continue cardiolipin synthesis. Fourth, magnesium-dependent phosphatidate cytidylyltransferase catalyzes the conversion of PA into CDP-diacylglycerol. Fifth, CDP-diacylglycerol--glycerol-3-phosphate 3-phosphatidyltransferase synthesizes phosphatidylglycerophosphate (PGP). Sixth, phosphatidylglycerophosphatase and protein-tyrosine phosphatase dephosphorylates PGP to form phosphatidylglycerol (PG). Last, cardiolipin synthase catalyzes the synthesis of cardiolipin by transferring a phosphatidyl group from a second CDP-diacylglycerol to PG. It requires a divalent metal cation cofactor.

## Reactions among these elements
1. Dihydroxyacetone phosphate + NADH => Glycerol 3-phosphate + NAD; catalysed by Glycerol-3-phosphate dehydrogenase [NAD(+)], cytoplasmic (GPD1)
2. Decanoyl-CoA + Glycerol 3-phosphate => Coenzyme A + LysoPA(10:0/0:0); catalysed by Glycerol-3-phosphate acyltransferase (GPAM), glycerol-3-phosphate acyltransferase
3. LysoPA(10:0/0:0) + Anteisotridecanoyl-CoA => Coenzyme A + PA(10:0/a-13:0); catalysed by 1-Acyl-sn-glycerol-3-phosphate acyltransferase epsilon

## Proteins
Glycerol-3-phosphate dehydrogenase [NAD(+)], cytoplasmic (GPD1, P21695); 1-Acyl-sn-glycerol-3-phosphate acyltransferase epsilon (AGPAT5, Q9NUQ2); Phosphatidate cytidylyltransferase 2 (CDS2, O95674); CDP-diacylglycerol--glycerol-3-phosphate 3-phosphatidyltransferase, mitochondrial (PGS1, Q32NB8); Phosphatidylglycerophosphatase and protein-tyrosine phosphatase 1 (PTPMT1, Q8WUK0); Cardiolipin synthase (CRLS1, Q9UJA2); Glycerol-3-phosphate acyltransferase

## Genes in the diagram
GPAM

## Metabolites
Anteisotridecanoyl-CoA; CDP-DG(25:0/25:0); Coenzyme A; Cytidine monophosphate; Cytidine triphosphate; Decanoyl-CoA; Dihydroxyacetone phosphate; Glycerol 3-phosphate; Hydrogen Ion; LysoPA(10:0/0:0); NAD; NADH; PA(10:0/a-13:0); PG(16:0/16:0); Phosphate; Pyrophosphate; Water

## References
PMID 16678169, PMID 21173190, PMID 22409430, PMID 18238778